UMP biosynthesis II in an organism or community that the file does not name
Subsystem of bin_038 (David-Lee86/min-com-choc), a genome-scale metabolic model of an organism or community that the file does not name. It holds 6 reactions and 13 genes.

1. Carbon-dioxide:L-glutamine amido-ligase (ADP-forming,
   2 ATP + L-glutamine + hydrogencarbonate + H2O -> L-glutamate + carbamoyl phosphate + 2 ADP + phosphate + 2 H+  (cytosol)
   Genes: (bin_038_contig6_1957841_1961260_-) or (bin_038_contig41_196501_197103_-) or (bin_038_contig41_196208_196444_-) or (bin_038_contig41_197096_198190_-) or (bin_038_contig41_193929_196145_-)

2. Carbamoyl-phosphate:L-aspartate carbamoyltransferase
   L-aspartate + carbamoyl phosphate -> H+ + N-carbamoyl-L-aspartate + phosphate  (cytosol)
   Genes: bin_038_contig41_199483_200418_-

3. (S)-Dihydroorotate amidohydrolase
   H+ + N-carbamoyl-L-aspartate -> (S)-dihydroorotate + H2O  (cytosol)
   Genes: (bin_038_contig41_198187_199479_-) or (bin_038_contig2_168249_169295_-)

4. (S)-Dihydroorotate:oxygen oxidoreductase
   (S)-dihydroorotate + fumarate -> orotate + succinate  (cytosol)
   Genes: bin_038_contig41_192970_193764_-

5. Orotidine-5'-phosphate:pyrophosphate phosphoribosyltransferase
   5-phospho-α-D-ribose 1-diphosphate + orotate -> orotidine 5'-phosphate + diphosphate  (cytosol)
   Genes: (bin_038_contig41_191620_192258_-) or (bin_038_contig6_414692_415033_-) or (bin_038_contig6_413810_414625_-)

6. Orotidine-5'-phosphate carboxy-lyase
   H+ + orotidine 5'-phosphate -> CO2 + UMP  (cytosol)
   Genes: (bin_038_contig6_414692_415033_-) or (bin_038_contig6_413810_414625_-) or (bin_038_contig41_192260_192973_-)